simulation_71 (FioSysBio/findtargetsweb): beta-Alanine metabolism
Organism: Pseudomonas aeruginosa PAO1
6 reactions and 6 genes.
The model file names no subsystems; reactions are grouped by the subsystem or pathway that their identifiers have in BiGG, VMH, KEGG or MetaCyc, so a group may be only a fragment of its pathway.

1. aspartate 1-decarboxylase, EC 4.1.1.11, 4.1.1.15
   L-Aspartate + H+ → CO2 + beta-Alanine  (cytoplasm)
   Genes: panD [PA4731]

2. beta-alanine--pyruvate transaminase, EC 2.6.1.18
   Pyruvate + beta-Alanine → L-Alanine + 3-Oxopropanoate  (cytoplasm)
   Genes: PA0132

3. beta-alanine--pyruvate transaminase, EC 2.6.1.18
   L-Alanine + 3-Oxopropanoate → Pyruvate + beta-Alanine  (cytoplasm)
   Genes: PA0132

4. pantothenate synthase, EC 6.3.2.1
   ATP + beta-Alanine + Pantoate → PPi + AMP + PAN  (cytoplasm)
   Genes: panC [PA4730]

5. methylmalonate-semialdehyde dehydrogenase (malonic semialdehyde), EC 1.2.1.18, 1.2.1.27
   NAD + CoA + 3-Oxopropanoate → NADH + CO2 + Acetyl-CoA  (cytoplasm)
   Genes: PA0130 or PA0747 or mmsA [PA3570]

6. methylmalonate-semialdehyde dehydrogenase (malonic semialdehyde), EC 1.2.1.18, 1.2.1.27
   NADH + CO2 + Acetyl-CoA → NAD + CoA + 3-Oxopropanoate  (cytoplasm)
   Genes: PA0130 or PA0747 or mmsA [PA3570]

Genes: PA0130, PA0747, mmsA, PA0132, panC, panD